AGORA 1.03 Streptococcus intermedius JTH08: Pyrimidine synthesis
Organism: Streptococcus intermedius JTH08
25 reactions and 18 genes.

1. Carbamoyl-Phosphate Synthase (Glutamine-Hydrolysing), EC 6.3.5.5
   2 ATP + L-glutamine + H2O + Bicarbonate => 2 ADP + Carbamoyl phosphate + L-glutamate(1-) + 2 H+ + phosphate  (cytosol)
   Genes: 591365.3.peg.869 or 591365.3.peg.870

2. aspartate carbamoyltransferase, EC 2.1.3.2
   L-aspartate(1-) + Carbamoyl phosphate => N-Carbamoyl-L-aspartate + H+ + phosphate  (cytosol)
   Genes: 591365.3.peg.868

3. Dihydroorotase, EC 3.5.2.3
   (S)-dihydroorotate + H2O <=> N-Carbamoyl-L-aspartate + H+  (cytosol)
   Genes: 591365.3.peg.1002

4. CTP Synthase (Glutamine), EC 6.3.4.2
   ATP + L-glutamine + H2O + UTP => ADP + CTP + L-glutamate(1-) + 2 H+ + phosphate  (cytosol)
   Genes: 591365.3.peg.1471 or 591365.3.peg.353

5. dihydoorotic acid dehydrogenase (quinone8)
   (S)-dihydroorotate + Ubiquinone-8 => Orotate + Ubiquinol-8  (cytosol)
   Genes: 591365.3.peg.1038 or 591365.3.peg.1039

6. Orotidine-5-phosphate pyrophosphate phosphoribosyltransferase
   Orotate + 5-Phospho-alpha-D-ribose 1-diphosphate => Orotidine 5-phosphate + Diphosphate  (cytosol)
   Genes: 591365.3.peg.1035

7. Orotidine-5-Phosphate Decarboxylase, EC 4.1.1.23
   H+ + Orotidine 5-phosphate => CO2 + UMP  (cytosol)
   Genes: 591365.3.peg.1037

8. dihydroorotic acid (menaquinone-8)
   (S)-dihydroorotate + Menaquinone 8 => Menaquinol 8 + Orotate  (cytosol)
   Genes: 591365.3.peg.1038 or 591365.3.peg.1039

9. Fumarate dependent DHORD, EC 1.3.98.1
   (S)-dihydroorotate + Fumarate => Orotate + Succinate  (cytosol)
   Genes: 591365.3.peg.224

10. thymidine kinase GTPThymidine
   GTP + Thymidine => dTMP + GDP + H+  (cytosol)

11. Uridine Kinase (ATP:Uridine), EC 2.7.1.213, 2.7.1.48
   ATP + Uridine => ADP + H+ + UMP  (cytosol)
   Genes: g.27005.CDS.1171

12. cytidine kinase (dCTP:Cytidine)
   Cytidine + dCTP => CMP + dCDP + H+  (cytosol)
   Genes: g.27005.CDS.1171

13. cytidine kinase (dUTP:Cytidine)
   Cytidine + dUTP => CMP + dUDP + H+  (cytosol)
   Genes: g.27005.CDS.1171

14. cytidine kinase (dATP:Cytidine)
   Cytidine + dATP => CMP + dADP + H+  (cytosol)
   Genes: g.27005.CDS.1171

15. cytidine kinase (dGTP:Cytidine)
   Cytidine + dGTP => CMP + dGDP + H+  (cytosol)
   Genes: g.27005.CDS.1171

16. cytidine kinase (dTTP:Cytidine)
   Cytidine + dTTP => CMP + dTDP + H+  (cytosol)
   Genes: g.27005.CDS.1171

17. uridine kinase (GTP:Uridine), EC 2.7.1.48
   GTP + Uridine => GDP + H+ + UMP  (cytosol)
   Genes: g.27005.CDS.1171

18. Urik3, EC 2.7.1.48
   ITP(3-) + Uridine => H+ + IDP(3-) + UMP  (cytosol)
   Genes: g.27005.CDS.1171

19. uridine kinase (UTP:Uridine)
   Uridine + UTP => H+ + UDP + UMP  (cytosol)
   Genes: g.27005.CDS.1171

20. uridine kinase (dCTP:Uridine)
   dCTP + Uridine => dCDP + H+ + UMP  (cytosol)
   Genes: g.27005.CDS.1171

21. uridine kinase (dUTP:Uridine)
   dUTP + Uridine => dUDP + H+ + UMP  (cytosol)
   Genes: g.27005.CDS.1171

22. uridine kinase (dATP:Uridine)
   dATP + Uridine => dADP + H+ + UMP  (cytosol)
   Genes: g.27005.CDS.1171

23. uridine kinase (dGTP:Uridine)
   dGTP + Uridine => dGDP + H+ + UMP  (cytosol)
   Genes: g.27005.CDS.1171

24. uridine kinase (dTTP:Uridine)
   dTTP + Uridine => dTDP + H+ + UMP  (cytosol)
   Genes: g.27005.CDS.1171

25. yUMP synthetase
   alpha-D-Ribose 5-phosphate + uracil <=> H2O + Pseudouridine 5-phosphate  (cytosol)
   Genes: (g.27005.CDS.1577 and g.27005.CDS.1484) or (unknown gene and (g.27005.CDS.748 or g.27005.CDS.1108) and g.27005.CDS.902 and unknown gene and g.27005.CDS.1620 and unknown gene)

Genes: 591365.3.peg.868, 591365.3.peg.869, 591365.3.peg.870, 591365.3.peg.1471, 591365.3.peg.353, 591365.3.peg.1038, 591365.3.peg.1039, 591365.3.peg.224, 591365.3.peg.1002, 591365.3.peg.1037, 591365.3.peg.1035, g.27005.CDS.1171, g.27005.CDS.1577, g.27005.CDS.1484, g.27005.CDS.748, g.27005.CDS.1108, g.27005.CDS.902, g.27005.CDS.1620